# Cardiolipin Biosynthesis CL(12:0/19:0/i-20:0/i-21:0) (SMP0265833)

Organism: Mus musculus
Category: Metabolite Pathway / Metabolic

## Summary
Cardiolipin (CL) is an important component of the inner mitochondrial membrane where it constitutes about 20% of the total lipid composition. It is essential for the optimal function of numerous enzymes that are involved in mitochondrial energy metabolism (Wikipedia). Cardiolipin biosynthesis occurs mainly in the mitochondria, but there also exists an alternative synthesis route for CDP-diacylglycerol that takes place in the endoplasmic reticulum. This second route may supplement this pathway. All membrane-localized enzymes are coloured dark green in the image. First, dihydroxyacetone phosphate (or glycerone phosphate) from glycolysis is used by the cytosolic enzyme glycerol-3-phosphate dehydrogenase [NAD(+)] to synthesize sn-glycerol 3-phosphate. Second, the mitochondrial outer membrane enzyme glycerol-3-phosphate acyltransferase esterifies an acyl-group to the sn-1 position of sn-glycerol 3-phosphate to form 1-acyl-sn-glycerol 3-phosphate (lysophosphatidic acid or LPA). Third, the enzyme 1-acyl-sn-glycerol-3-phosphate acyltransferase converts LPA into phosphatidic acid (PA or 1,2-diacyl-sn-glycerol 3-phosphate) by esterifying an acyl-group to the sn-2 position of the glycerol backbone. PA is then transferred to the inner mitochondrial membrane to continue cardiolipin synthesis. Fourth, magnesium-dependent phosphatidate cytidylyltransferase catalyzes the conversion of PA into CDP-diacylglycerol. Fifth, CDP-diacylglycerol--glycerol-3-phosphate 3-phosphatidyltransferase synthesizes phosphatidylglycerophosphate (PGP). Sixth, phosphatidylglycerophosphatase and protein-tyrosine phosphatase dephosphorylates PGP to form phosphatidylglycerol (PG). Last, cardiolipin synthase catalyzes the synthesis of cardiolipin by transferring a phosphatidyl group from a second CDP-diacylglycerol to PG. It requires a divalent metal cation cofactor.

## Proteins
Glycerol-3-phosphate dehydrogenase [NAD(+)], cytoplasmic (Gpd1, P13707); Glycerol-3-phosphate dehydrogenase [NAD(+)], cytoplasmic (Gpd1, Q5DTS5); 1-Acyl-sn-glycerol-3-phosphate acyltransferase epsilon (Agpat5, Q9D1E8); 1-acyl-sn-glycerol-3-phosphate acyltransferase epsilon (Agpat5, Q8CGN6); Phosphatidate cytidylyltransferase 2 (Cds2, Q99L43); Phosphatidate cytidylyltransferase 2 (Cds2, Q6NSU1); CDP-diacylglycerol--glycerol-3-phosphate 3-phosphatidyltransferase, mitochondrial (Pgs1, Q8BHF7); CDP-diacylglycerol--glycerol-3-phosphate 3-phosphatidyltransferase, mitochondrial (Pgs1, Q8R4R7); Phosphatidylglycerophosphatase and protein-tyrosine phosphatase 1 (Ptpmt1, Q66GT5); Phosphatidylglycerophosphatase and protein-tyrosine phosphatase 1 (Ptpmt1, Q9D622); Glycerol-3-phosphate acyltransferase; Cardiolipin synthase

## Genes in the diagram
Gpam, Crls1

## Metabolites
CDP-DG(i-20:0/i-21:0); Coenzyme A; Cytidine monophosphate; Cytidine triphosphate; Dihydroxyacetone phosphate; Glycerol 3-phosphate; Hydrogen Ion; Lauroyl-CoA; LysoPA(12:0/0:0); NAD; NADH; Nonadecanoyl-CoA; PG(16:0/16:0); Phosphate; Pyrophosphate; Water

## Reactions among these elements
1. Dihydroxyacetone phosphate + NADH => Glycerol 3-phosphate + NAD; catalysed by Glycerol-3-phosphate dehydrogenase [NAD(+)], cytoplasmic (Gpd1)
2. Lauroyl-CoA + Glycerol 3-phosphate => Coenzyme A + LysoPA(12:0/0:0); catalysed by Glycerol-3-phosphate acyltransferase (Gpam), glycerol-3-phosphate acyltransferase

## References
PMID 3027100, PMID 3755721, PMID 3015943, PMID 1721057, PMID 16682971, PMID 16141072